1750.7 (emmamglass/ProbioticsAndWomensHealth): Purine metabolism
Organism: Arachnia propionica
73 reactions and 79 genes.
The model file names no subsystems; reactions are grouped by the subsystem or pathway that their identifiers have in BiGG, VMH, KEGG or MetaCyc, so a group may be only a fragment of its pathway.
The model names genes by KEGG entries, such as ppc:HMPREF9154_2554. These are probably homologs, not this organism's own genes.

1. Glutamine Ribosylpyrophosphate 5-Phosphate Amidotransferase, EC 2.4.2.14
   L-Glutamine + PRPP + H2O -> PPi + 5-Phosphoribosylamine + L-Glutamate + H+  (cytosol)
   Genes: ppc:HMPREF9154_2554

2. Phosphoribosylglycinamide Synthetase, EC 6.3.4.13
   ATP + Glycine + 5-Phosphoribosylamine -> ADP + Phosphate + H+ + GAR  (cytosol)
   Genes: ppc:HMPREF9154_0497

3. Phosphoribosylglycinamide Formyltransferase, EC 2.1.2.2
   10-Formyltetrahydrofolate + GAR <-> H+ + Tetrahydrofolate + N-Formyl-GAR  (cytosol)
   Genes: ppc:HMPREF9154_2110

4. 10-Formyltetrahydrofolate:5'-phosphoribosyl-5-amino-4-, EC 2.1.2.3
   10-Formyltetrahydrofolate + AICAR <-> FAICAR + Tetrahydrofolate  (cytosol)
   Genes: ppc:HMPREF9154_2109

5. IMP 1,2-hydrolase (decyclizing), EC 2.1.2.3, 3.5.4.10
   FAICAR -> H2O + IMP  (cytosol)
   Genes: ppc:HMPREF9154_2109

6. 5'-AMP nucleotidase, EC 3.1.3.5, 3.1.3.99
   IMP + H2O <-> Inosine + Phosphate  (cytosol)
   Genes: ppc:HMPREF9154_1755 or ppc:HMPREF9154_0296 or actn:L083_1198 or bana:BARAN1_0251

7. Adenosine Deaminase, EC 3.5.4.4
   H2O + H+ + Adenosine <-> NH3 + Inosine  (cytosol)
   Genes: ppc:HMPREF9154_1132

8. IMP dehydrogenase, EC 1.1.1.205
   H2O + NAD + IMP <-> NADH + H+ + XMP  (cytosol)
   Genes: ppc:HMPREF9154_2085 or ppc:HMPREF9154_2145 or ppc:HMPREF9154_2144

9. Xanthosine 5'-Phosphate Phosphohydrolase, EC 3.1.3.5
   H2O + XMP -> Xanthosine + Phosphate  (cytosol)
   Genes: ppc:HMPREF9154_1755 or ppc:HMPREF9154_0296 or actn:L083_1198 or bana:BARAN1_0251

10. Gmp Synthetase, EC 6.3.4.1, 6.3.5.2
   ATP + NH3 + XMP -> PPi + AMP + 3 H+ + GMP  (cytosol)
   Genes: ppc:HMPREF9154_2130

11. 5'-AMP nucleotidase, EC 3.1.3.5
   H2O + GMP <-> Guanosine + Phosphate  (cytosol)
   Genes: ppc:HMPREF9154_1755 or ppc:HMPREF9154_0296 or actn:L083_1198 or bana:BARAN1_0251

12. Guanylate Kinase, EC 2.7.4.8
   ATP + H+ + GMP <-> ADP + GDP  (cytosol)
   Genes: ppc:HMPREF9154_1620 or plim:PHILAsVB114_03325

13. GMP synthase, EC 6.3.5.2
   H2O + ATP + L-Glutamine + XMP -> PPi + AMP + L-Glutamate + 3 H+ + GMP  (cytosol)
   Genes: ppc:HMPREF9154_2130

14. ADENYLOSUCCINATE-SYNTHASE-RXN, EC 6.3.4.4
   GTP + L-Aspartate + IMP -> Phosphate + GDP + 2 H+ + Adenylosuccinate  (cytosol)
   Genes: ppc:HMPREF9154_0488

15. 6-N-(1,2-dicarboxyethyl)AMP AMP-lyase, EC 4.3.2.2
   Adenylosuccinate <-> AMP + Fumarate  (cytosol)
   Genes: ppc:HMPREF9154_0498

16. 6-N-(1,2-Dicarboxyethyl)Amp Amp-Lyase, EC 4.3.2.2
   SAICAR <-> Fumarate + AICAR  (cytosol)
   Genes: ppc:HMPREF9154_0498

17. Phosphoribosylformylglycinamidine Synthase, EC 6.3.5.3
   H2O + ATP + L-Glutamine + N-Formyl-GAR -> 5'-Phosphoribosylformylglycinamidine + ADP + Phosphate + L-Glutamate + H+  (cytosol)
   Genes: taci:TDSAC_1210 or opr:Ocepr_0685

18. Phosphoribosylformylglycinamidine Cyclo-Ligase, EC 6.3.3.1
   ATP + 5'-Phosphoribosylformylglycinamidine <-> ADP + Phosphate + H+ + AIR  (cytosol)
   Genes: ppc:HMPREF9154_2553

19. 5-Amino-1-(5-Phospho-D-Ribosyl)Imidazole:Carbon-Dioxide Ligase (Adp-Forming), EC 6.3.4.18
   AIR + ATP + H2CO3 -> 5-phosphoribosyl-5-carboxyaminoimidazole + ADP + Phosphate + 2 H+  (cytosol)
   Genes: ppc:HMPREF9154_0948

20. Sulfate Adenylyltransferase, EC 2.7.7.4
   APS + PPi -> Sulfate + ATP  (cytosol)
   Genes: rop:ROP_09870 or rpd:RPD_1153 or pla:Plav_3064 or aol:S58_11700 or nde:NIDE0411

21. Adenylylsulfate Kinase, EC 2.7.1.25
   ATP + APS <-> 3-phosphoadenylylsulfate + ADP + H+  (cytosol)
   Genes: rop:ROP_09870 or rpd:RPD_1153 or pla:Plav_3064 or aol:S58_11700 or nde:NIDE0411

22. Adenylate Cyclase, Nucleus, EC 4.6.1.1
   ATP -> cAMP + PPi + H+  (cytosol)
   Genes: luo:HHL09_22310 or ter:Tery_3412 or fri:FraEuI1c_6737 or lfs:HFV01_24045 or rga:RGR602_CH00817 or fre:Franean1_6440 or noh:G5V57_28390 or mnv:MNVI_03560 or btd:BTI_3084 or bof:FQV39_14950 or arp:NIES39_E02730 or emx:FKV68_21460 or same:SAMCFNEI73_pA0217 or aba:Acid345_2395 or ana:all0743

23. Adenosine 3',5'-Phosphate 5'-Nucleotidohydrolase, Nucleus, EC 3.1.4.17, 3.1.4.53
   H2O + cAMP -> AMP + H+  (cytosol)
   Genes: fsy:FsymDg_3445

24. Guanylate Cyclase, Nucleus, EC 4.6.1.1, 4.6.1.2
   GTP -> cGMP + PPi + H+  (cytosol)
   Genes: luo:HHL09_22310 or ter:Tery_3412 or fri:FraEuI1c_6737 or lfs:HFV01_24045 or rga:RGR602_CH00817 or fre:Franean1_6440 or noh:G5V57_28390 or mnv:MNVI_03560 or btd:BTI_3084 or bof:FQV39_14950 or arp:NIES39_E02730 or emx:FKV68_21460 or same:SAMCFNEI73_pA0217 or aba:Acid345_2395 or ana:all0743

25. P1,P4-Bis(5'-nucleosyl)-tetraphosphate nucleotidohydrolase, EC 3.6.1.17
   XppppX + H2O -> XMP + XTP + H+  (cytosol)
   Genes: tth:TT_C1859

26. XTP pyrophosphohydrolase, EC 3.6.1.-, 3.6.1.19, 3.6.1.66
   XTP + H2O -> PPi + 2 H+ + XMP  (cytosol)
   Genes: cst:CLOST_0588 or ppc:HMPREF9154_0588 or ppc:HMPREF9154_0975

27. Bis(5'-Nucleosyl)-Tetraphosphatase (Asymmetrical), EC 3.6.1.17
   GppppG + H2O -> GMP + GTP + H+  (cytosol)
   Genes: tth:TT_C1859

28. GTP:pyruvate 2-O-phosphotransferase, EC 2.7.1.40
   GDP + Phosphoenolpyruvate + H+ <-> Pyruvate + GTP  (cytosol)
   Genes: ppc:HMPREF9154_1910

29. dATP:pyruvate O2-phosphotransferase, EC 2.7.1.40
   dGDP + Phosphoenolpyruvate + H+ <-> dGTP + Pyruvate  (cytosol)
   Genes: ppc:HMPREF9154_1910

30. dATP:pyruvate 2-O-phosphotransferase, EC 2.7.1.40
   dADP + Phosphoenolpyruvate + H+ <-> dATP + Pyruvate  (cytosol)
   Genes: ppc:HMPREF9154_1910

31. 2'-Deoxyguanosine 5'-triphosphate diphosphohydrolase, EC 3.6.1.-, 3.6.1.19
   H2O + dGTP -> PPi + 2 H+ + dGMP  (cytosol)
   Genes: cst:CLOST_0588 or ppc:HMPREF9154_0588 or ppc:HMPREF9154_0975

32. 2'-Deoxyguanosine 5'-monophosphate phosphohydrolase, EC 3.1.3.5
   dGMP + H2O -> Deoxyguanosine + Phosphate  (cytosol)
   Genes: ppc:HMPREF9154_1755 or ppc:HMPREF9154_0296 or actn:L083_1198 or bana:BARAN1_0251

33. dGTP triphosphohydrolase, EC 3.1.5.1
   H2O + dGTP <-> Deoxyguanosine + H+ + Triphosphate  (cytosol)
   Genes: ppc:HMPREF9154_1455

34. Dgmp Phosphotransferase, EC 2.7.4.12, 2.7.4.8
   ATP + H+ + dGMP <-> ADP + dGDP  (cytosol)
   Genes: ppc:HMPREF9154_1620 or plim:PHILAsVB114_03325

35. 2'-Deoxyguanosine 5'-diphosphate:oxidized-thioredoxin, EC 1.17.4.1
   GDP + trdrd <-> H2O + dGDP + trdox  (cytosol)
   Genes: mkr:MKOR_38700 or ppc:HMPREF9154_1988

36. 2'-Deoxyadenosine 5'-diphosphate:oxidized-thioredoxin, EC 1.17.4.1
   ADP + trdrd <-> H2O + dADP + trdox  (cytosol)
   Genes: mkr:MKOR_38700 or ppc:HMPREF9154_1988

37. Atp:Damp Phosphotransferase, EC 2.7.4.11, 2.7.4.3
   ATP + H+ + dAMP <-> ADP + dADP  (cytosol)
   Genes: ppc:HMPREF9154_2235

38. 5'-Nucleotidase, EC 3.1.3.5
   H2O + AMP -> Adenosine + Phosphate  (cytosol)
   Genes: ppc:HMPREF9154_1755 or ppc:HMPREF9154_0296 or actn:L083_1198 or bana:BARAN1_0251

39. Purine Nucleoside Phosphorylase, EC 2.4.2.1
   Phosphate + Adenosine <-> Adenine + Ribose 1-phosphate  (cytosol)
   Genes: ppc:HMPREF9154_1142 or ppc:HMPREF9154_2373

40. Amp Phosphoribohydrolase, EC 3.2.2.4
   H2O + AMP <-> Adenine + alpha-D-Ribose 5-phosphate  (cytosol)
   Genes: msx:AU14_07895

41. ADENPRIBOSYLTRAN-RXN, EC 2.4.2.7, 2.4.2.8
   PRPP + Adenine -> PPi + AMP + H+  (cytosol)
   Genes: syf:Synpcc7942_2454 or ppc:HMPREF9154_1647 or ppc:HMPREF9154_0416

42. Deoxyadenosine:orthophosphate ribosyltransferase, EC 2.4.2.1
   Adenine + deoxyribose-1-phosphate -> Phosphate + Deoxyadenosine  (cytosol)
   Genes: ppc:HMPREF9154_1142 or ppc:HMPREF9154_2373

43. Deoxyadenosine Aminohydrolase, EC 3.5.4.4
   H2O + H+ + Deoxyadenosine <-> Deoxyinosine + NH3  (cytosol)
   Genes: ppc:HMPREF9154_1132

44. Inosine:Phosphate Alpha-D-Ribosyltransferase, EC 2.4.2.1, 2.4.2.15
   HYXN + Ribose 1-phosphate -> Phosphate + Inosine  (cytosol)
   Genes: ppc:HMPREF9154_1142 or ppc:HMPREF9154_2373

45. Xanthosine:Orthophosphate Ribosyltransferase, EC 2.4.2.-, 2.4.2.1
   XAN + Ribose 1-phosphate -> Phosphate + Xanthosine  (cytosol)
   Genes: ppc:HMPREF9154_1142 or ppc:HMPREF9154_2373

46. Purine Nucleoside Phosphorylase, EC 2.4.2.1, 2.4.2.15
   Guanine + Ribose 1-phosphate -> Phosphate + Guanosine  (cytosol)
   Genes: ppc:HMPREF9154_1142 or ppc:HMPREF9154_2373

47. 2'-Deoxyadenosine 5'-monophosphate phosphohydrolase, EC 3.1.3.5
   dAMP + H2O -> Deoxyadenosine + Phosphate  (cytosol)
   Genes: ppc:HMPREF9154_1755 or ppc:HMPREF9154_0296 or actn:L083_1198 or bana:BARAN1_0251

48. Adp-Ribose Pyrophosphatase, EC 3.6.1.-, 3.6.1.13, 3.6.1.21
   ADPribose + H2O -> AMP + 2 H+ + ribose-5-phosphate  (cytosol)
   Genes: sva:SVA_0783 or saq:Sare_1932 or dku:Desku_1218

49. ATP Pyrophosphatase, EC 3.6.1.8
   H2O + ATP -> PPi + AMP + 2 H+  (cytosol)
   Genes: nah:F5544_28270

50. Xmp:Pyrophosphate Phosphoribosyltransferase, EC 2.4.2.22, 2.4.2.8
   XAN + PRPP -> PPi + H+ + XMP  (cytosol)
   Genes: mgy:MGMSRv2__3215 or ppc:HMPREF9154_0416

51. Diphosphate 5-Phospho-Alpha-D-Ribosyltransferase, EC 2.4.2.22, 2.4.2.7, 2.4.2.8
   PRPP + Guanine -> PPi + H+ + GMP  (cytosol)
   Genes: mgy:MGMSRv2__3215 or syf:Synpcc7942_2454 or ppc:HMPREF9154_1647 or ppc:HMPREF9154_0416

52. Phosphoribosylaminoimidazole-Succinocarboxamide Synthetase, EC 6.3.2.6
   5'-Phosphoribosyl-4-carboxy-5-aminoimidazole + ATP + L-Aspartate -> SAICAR + ADP + Phosphate + 2 H+  (cytosol)
   Genes: pra:PALO_01055

53. Allantoinase, EC 3.5.2.5
   (S)-(+)-allantoin + H2O -> Allantoate + H+  (cytosol)
   Genes: lph:LPV_1892

54. 2'-Deoxyinosine-5'-triphosphate pyrophosphohydrolase, EC 3.6.1.-, 3.6.1.19
   dITP + H2O -> dIMP + PPi + 2 H+  (cytosol)
   Genes: cst:CLOST_0588 or ppc:HMPREF9154_0588 or ppc:HMPREF9154_0975

55. GTP diphosphohydrolase (diphosphate-forming), EC 3.6.1.19, 3.6.1.8
   H2O + GTP -> PPi + 2 H+ + GMP  (cytosol)
   Genes: cst:CLOST_0588 or ppc:HMPREF9154_0588 or ppc:HMPREF9154_0975

56. Inosine 5'-triphosphate pyrophosphohydrolase, EC 3.6.1.-, 3.6.1.19, 3.6.1.8
   H2O + ITP -> PPi + 2 H+ + IMP  (cytosol)
   Genes: cst:CLOST_0588 or ppc:HMPREF9154_0588 or ppc:HMPREF9154_0975

57. 1-(5'-Phosphoribosyl)-5-Amino-4-Imidazolecarboxamide:Pyrophosphate Phosphoribosyltransferase, EC 2.4.2.7
   5-Amino-4-imidazolecarboxyamide + PRPP -> AICAR + PPi + H+  (cytosol)
   Genes: syf:Synpcc7942_2454 or ppc:HMPREF9154_1647

58. 3.6.4.9-RXN, EC 3.6.1.15, 3.6.1.3, 3.6.1.5
   H2O + ATP -> ADP + Phosphate + H+  (cytosol)
   Genes: dge:Dgeo_2575 or aaxa:NCTC10138_00241 or mart:BTR34_05830 or ppc:HMPREF9154_0265 or brx:BH708_02845 or cmq:B840_02390 or cun:Cul210932_1867

59. APS:ATP adenylyltransferase, EC 2.7.7.53
   ATP + APS -> Sulfate + H+ + AppppA  (cytosol)
   Genes: ppc:HMPREF9154_1560 or mmal:CKJ54_13250

60. P1,P4-Bis(5'-Adenosyl)-Tetraphosphate Adenylohydrolase, EC 3.6.1.17, 3.6.1.61
   AppppA + H2O <-> ATP + AMP + H+  (cytosol)
   Genes: tth:TT_C1859

61. ADP:ATP adenylyltransferase, EC 2.7.7.53
   ATP + ADP -> Phosphate + H+ + AppppA  (cytosol)
   Genes: ppc:HMPREF9154_1560 or mmal:CKJ54_13250

62. 5-carboxyamino-1-(5-phospho-D-ribosyl)imidazole carboxymutase, EC 5.4.99.18
   5'-Phosphoribosyl-4-carboxy-5-aminoimidazole -> H+ + 5-phosphoribosyl-5-carboxyaminoimidazole  (cytosol)
   Genes: ppc:HMPREF9154_0949

63. 2',3'-Cyclic GMP 3'-nucleotidohydrolase, EC 3.1.4.16
   2',3'-Cyclic GMP + H2O <-> Gp + H+  (cytosol)
   Genes: ppc:HMPREF9154_2339

64. 3'-nucleotidase (GMP), EC 3.1.3.6
   H2O + Gp -> Phosphate + Guanosine  (cytosol)
   Genes: ppc:HMPREF9154_2339

65. 2',3'-Cyclic AMP 3'-nucleotidohydrolase, EC 3.1.4.16
   2',3'-Cyclic AMP + H2O <-> 3'-AMP + H+  (cytosol)
   Genes: ppc:HMPREF9154_2339

66. 3'-Adenosine monophosphate phosphohydrolase, EC 3.1.3.6
   H2O + 3'-AMP -> Phosphate + Adenosine  (cytosol)
   Genes: ppc:HMPREF9154_2339

67. Gtp Diphosphokinase, EC 2.7.6.5
   ATP + GTP <-> Guanosine 5'-triphosphate,3'-diphosphate + AMP + 2 H+  (cytosol)
   Genes: ppc:HMPREF9154_1645 or lxy:O159_26190

68. Guanosine-5'-Triphosphate,3'-Diphosphate Pyrophosphatase, EC 3.6.1.11, 3.6.1.40
   H2O + Guanosine 5'-triphosphate,3'-diphosphate -> Phosphate + H+ + Guanosine 3',5'-bis(diphosphate)  (cytosol)
   Genes: teh:GKE56_16120 or ppc:HMPREF9154_0595

69. Guanosine-3',5'-bis(diphosphate) 3'-pyrophosphohydrolase, EC 3.1.7.2
   Guanosine 3',5'-bis(diphosphate) + H2O -> PPi + GDP  (cytosol)
   Genes: ppc:HMPREF9154_1645

70. Deoxyguanosine:orthophosphate ribosyltransferase, EC 2.4.2.1, 2.4.2.4
   Guanine + deoxyribose-1-phosphate -> Phosphate + Deoxyguanosine  (cytosol)
   Genes: ppc:HMPREF9154_1142 or ppc:HMPREF9154_2373

71. Deoxyinosine:orthophosphate ribosyltransferase, EC 2.4.2.1, 2.4.2.4
   HYXN + deoxyribose-1-phosphate -> Phosphate + Deoxyinosine  (cytosol)
   Genes: ppc:HMPREF9154_1142 or ppc:HMPREF9154_2373

72. Adenylokinase, EC 2.7.4.3
   ATP + AMP + H+ <-> 2 ADP  (cytosol)
   Genes: ppc:HMPREF9154_2235

73. Hypoxanthine Phosphoribosyltransferase, EC 2.4.2.8
   PRPP + HYXN -> PPi + H+ + IMP  (cytosol)
   Genes: ppc:HMPREF9154_0416